Pathway: Nicotinate and nicotinamide metabolism - Legionella pneumophila Lens (serogroup 1)
KEGG pathway lpf00760
Organism: Legionella pneumophila Lens (serogroup 1) (Prokaryotes > Bacteria > other Gammaproteobacteria > Legionella)
Genes are placed on KEGG's reference pathway by orthology. The organism may not use every step.
Class: Metabolism > Metabolism of cofactors and vitamins

NAD biosynthesis, aspartate => quinolinate => NAD (module M00115, complete in this genome):
(1) L-Aspartate => Iminoaspartate. L-Aspartate + Oxygen <=> Iminoaspartate + Hydrogen peroxide (R00481, EC 1.4.3.16). Catalysed by L-aspartate oxidase: nadB (lpl0833).
(2) Iminoaspartate => Quinolinate. Quinolinate + 2 H2O + Orthophosphate <=> Iminoaspartate + Glycerone phosphate (R04292, EC 2.5.1.72). Catalysed by quinolinate synthase: nadA (lpl0832).
(3) Quinolinate => Nicotinate D-ribonucleotide. Nicotinate D-ribonucleotide + Diphosphate + CO2 <=> Quinolinate + 5-Phospho-alpha-D-ribose 1-diphosphate (R03348, EC 2.4.2.19). Catalysed by nicotinate-nucleotide pyrophosphorylase (carboxylating): nadC (lpl0840).
(4) Nicotinate D-ribonucleotide <=> Deamino-NAD+. ATP + Nicotinate D-ribonucleotide <=> Diphosphate + Deamino-NAD+ (R03005, EC 2.7.7.18). Catalysed by nicotinate-nucleotide adenylyltransferase: nadD (lpl1298).
(5) Deamino-NAD+ => NAD+. ATP + Deamino-NAD+ + L-Glutamine + H2O <=> AMP + Diphosphate + NAD+ + L-Glutamate (R00257, EC 6.3.5.1). Catalysed by NAD+ synthase (glutamine-hydrolysing): lpl0771.

Further reactions:
Succinate semialdehyde => Succinate. Succinate semialdehyde + NAD+ + H2O <=> Succinate + NADH + H+ (R00713, EC 1.2.1.16). Catalysed by succinate-semialdehyde dehydrogenase / glutarate-semialdehyde dehydrogenase: lpl1442.
Succinate semialdehyde => Succinate. Succinate semialdehyde + NADP+ + H2O <=> Succinate + NADPH + H+ (R00714, EC 1.2.1.16, 1.2.1.79). Catalysed by succinate-semialdehyde dehydrogenase / glutarate-semialdehyde dehydrogenase: lpl1442.
Nicotinate D-ribonucleotide <=> Nicotinate. Nicotinate D-ribonucleotide + Diphosphate + ADP + Orthophosphate <=> Nicotinate + 5-Phospho-alpha-D-ribose 1-diphosphate + ATP + H2O + H+ (R01724, EC 6.3.4.21). Catalysed by nicotinate phosphoribosyltransferase: pncB (lpl0322).
Nicotinate D-ribonucleotide => Nicotinate D-ribonucleoside. Nicotinate D-ribonucleotide + H2O <=> Nicotinate D-ribonucleoside + Orthophosphate (R03346, EC 3.1.3.5). Catalysed by 5'-nucleotidase: lpl2604; 5'/3'-nucleotidase: surE (lpl1245).
Nicotinate D-ribonucleoside <=> Nicotinate. Nicotinate D-ribonucleoside + Orthophosphate <=> Nicotinate + alpha-D-Ribose 1-phosphate + H+ (R02295, EC 2.4.2.1). Catalysed by purine-nucleoside phosphorylase: xapA (lpl1607).
Nicotinamide => Nicotinate. Nicotinamide + H2O <=> Nicotinate + Ammonia (R01268, EC 3.5.1.19). Catalysed by nicotinamidase/pyrazinamidase: pncA (lpl0323).
Nicotinamide D-ribonucleotide <=> NAD+. ATP + Nicotinamide D-ribonucleotide <=> Diphosphate + NAD+ (R00137, EC 2.7.7.18). Catalysed by nicotinate-nucleotide adenylyltransferase: nadD.
NAD+ => NADP+. ATP + NAD+ <=> ADP + NADP+ (R00104, EC 2.7.1.23). Catalysed by NAD+ kinase: lpl2738.
NAD+ <=> NADP+. NADPH + NAD+ + H+ <=> NADP+ + NADH + H+ (R13176, EC 7.1.1.1). Catalysed by proton-translocating NAD(P)+ transhydrogenase subunit alpha: pnaB (lpl0908), pntA (lpl0909); proton-translocating NAD(P)+ transhydrogenase subunit beta: pntB (lpl0907).
Nicotinamide D-ribonucleotide => Nicotinate D-ribonucleotide. Nicotinamide D-ribonucleotide + H2O <=> Nicotinate D-ribonucleotide + Ammonia (R02322, EC 3.5.1.42). Catalysed by nicotinamide-nucleotide amidase: lpl1767.
Nicotinamide D-ribonucleotide => Nicotinamide-beta-riboside. Nicotinamide D-ribonucleotide + H2O <=> Nicotinamide-beta-riboside + Orthophosphate (R02323, EC 3.1.3.5). Catalysed by 5'-nucleotidase: lpl2604; 5'/3'-nucleotidase: surE.
Nicotinamide-beta-riboside <=> Nicotinamide. Nicotinamide-beta-riboside + Orthophosphate <=> Nicotinamide + alpha-D-Ribose 1-phosphate (R02294, EC 2.4.2.1). Catalysed by purine-nucleoside phosphorylase: xapA.

Modules complete in this genome:
NAD biosynthesis, aspartate => quinolinate => NAD (M00115)
